plasmalogen biosynthesis in an organism or community that the file does not name
Subsystem of iHsaEC21 (MSBIDynamics/HMPV-Host-VBOF), a genome-scale metabolic model of an organism or community that the file does not name. It holds 4 reactions and 8 genes.
The model file names no subsystems; reactions are grouped by the subsystem or pathway that their identifiers have in BiGG, VMH, KEGG or MetaCyc, so a group may be only a fragment of its pathway.

1. RXN-17731 (RXN_45_17731), EC 2.7.8.1
   a 2-acyl-1-alkyl-sn-glycerol + CDPethanolamine <-> a plasmanylethalomine + CMP + H+  (CCO-CYTOSOL)
   Genes: CEPT1 or EPT1

2. RXN-17732 (RXN_45_17732), EC 1.14.19.-
   2 a ferrocytochrome b5 + oxygen + a plasmanylethalomine + 2 H+ <-> a plasmenylethanolamine + 2 a ferricytochrome b5 + 2 H2O  (CCO-CYTOSOL)
   Genes: TMEM189

3. RXN-17733 (RXN_45_17733), EC 2.7.8.2
   a 2-acyl-1-alkyl-sn-glycerol + CDPcholine <-> a plasmanylcholine + CMP + H+  (CCO-CYTOSOL)
   Genes: CHPT1 or CEPT1

4. RXN-17729 (RXN_45_17729), EC 2.3.1.51
   an acyl-CoA + a 1-alkyl-sn-glycerol 3-phosphate <-> a 2-acyl-1-alkyl-sn-glycerol 3-phosphate + CoA  (CCO-CYTOSOL)
   Genes: MBOAT2 or LCLAT1 or ABHD5 or AGPAT1

Genes: CEPT1, EPT1, CHPT1, TMEM189, MBOAT2, LCLAT1, ABHD5, AGPAT1